One subsystem of iOSDD (erolkavvas/iEK1011_materials), a genome-scale metabolic model of Mycobacterium tuberculosis H37Rv: 9 reactions and 6 genes.

1. L-alanine transaminase, EC 2.6.1.2
   2-Oxoglutarate + ala-L ⇌ glu-L + Pyruvate  (cytosol)

2. B alanine pyruvate aminotransferase, EC 2.6.1.18
   Pyruvate + ala-B ⇌ ala-L + Malonate semialdehyde  (cytosol)

3. Argininosuccinate lyase, EC 4.3.2.1
   N(omega)-(L-Arginino)succinate ⇌ Fumarate + arg-L  (cytosol)
   Genes: argH

4. L-aspartate oxidase, EC 1.5.99
   Fumarate + asp-L → H+ + Iminoaspartate + Succinate  (cytosol)
   Genes: nadB

5. Argininosuccinate synthase, EC 6.3.4.5
   ATP C10H12N5O13P3 + asp-L + citr-L → AMP C10H12N5O7P + Diphosphate + H+ + N(omega)-(L-Arginino)succinate  (cytosol)
   Genes: argG

6. L-asparaginase, EC 3.5.1.1, 3.5.1.38, 3.5.5.4
   H2O + asn-L → Ammonium + asp-L  (cytosol)
   Genes: ansA

7. Asparagine synthase (glutamine-hydrolysing), EC 6.3.5.4
   ATP C10H12N5O13P3 + H2O + gln-L + asp-L → AMP C10H12N5O7P + Diphosphate + H+ + glu-L + asn-L  (cytosol)
   Genes: asnB

8. Aspartate 1-decarboxylase, EC 4.1.1.11, 4.1.1.15
   H+ + asp-L → CO2 + ala-B  (cytosol)
   Genes: panD

9. L-aspartate oxidase, EC 1.4.3.16, 1.4.3.2
   H2O + asp-L + O2 → Ammonium + Hydrogen peroxide + Oxaloacetate  (cytosol)
   Genes: nadB

Subsystem: Alanine and Aspartate Metabolism